Atrazine degradation in Lactiplantibacillus plantarum
Subsystem of Lactobacillus plantarum strain Lp1612 (Tjmoutinho/Lactobacillus), a genome-scale metabolic model of Lactiplantibacillus plantarum. It holds 4 reactions and 3 genes.
The model file names no subsystems; reactions are grouped by the subsystem or pathway that their identifiers have in BiGG, VMH, KEGG or MetaCyc, so a group may be only a fragment of its pathway.

reaction | equation | compartment | EC | gene rule | PMID
rxn04779 | H2O + H+ + Cyromazine ⇌ NH3 + N-Cyclopropylammeline | cytosol | 3.5.4.- | 1590_._181_._peg_._2449 | -
rxn04780 | H2O + H+ + N-Cyclopropylammeline ⇌ NH3 + N-Cyclopropylammelide | cytosol | 3.5.4.- | 1590_._181_._peg_._2449 | -
rxn04781 | H2O + H+ + N-Cyclopropylammelide ⇌ Cyanuric acid + Cyclopropylamine | cytosol | 3.5.4.- | 1590_._181_._peg_._2449 | -
biuret amidohydrolase | H2O + Biuret ⇌ NH3 + Allophanate | cytosol | 3.5.1.84 | 1590_._181_._peg_._2429 or 1590_._181_._peg_._3066 | -